Path2Models BMID000000142084: Aflatoxin biosynthesis
Organism: Burkholderia sp. KJ006
1 reaction and 5 genes.
The model assigns no subsystems; reactions are grouped by the KEGG pathway of their KEGG reaction, so a group may be only a fragment of its pathway. Arrows are two-way because the pipeline did not curate directions.

1. Acetyl-CoA:carbon-dioxide ligase (ADP-forming), EC 6.4.1.2
   H(+) + malonyl-CoA(5-) + ADP + phosphate <=> acetyl-CoA(4-) + ATP + bicarbonate  (intracellular)
   Genes: MYA_0520 or MYA_0521 or MYA_1860 or MYA_3513 or MYA_4694